Pentose phosphate pathway in an organism or community that the file does not name
Subsystem of SRR9220356.asm1 (Gibbons-Lab/2021_microbiome_course_data), a genome-scale metabolic model of an organism or community that the file does not name. It holds 15 reactions and 31 genes.
The model file names no subsystems; reactions are grouped by the subsystem or pathway that their identifiers have in BiGG, VMH, KEGG or MetaCyc, so a group may be only a fragment of its pathway.

1. Glucose 6-phosphate dehydrogenase (G6PDH2r), EC 1.1.1.363, 1.1.1.49
   D-Glucose 6-phosphate + Nicotinamide adenine dinucleotide phosphate <-> 6-phospho-D-glucono-1,5-lactone + H+ + Nicotinamide adenine dinucleotide phosphate - reduced  (cytosol)
   Genes: k141_95_347

2. 6-phosphogluconolactonase (PGL), EC 3.1.1.31
   6-phospho-D-glucono-1,5-lactone + H2O -> 6-Phospho-D-gluconate + H+  (cytosol)
   Genes: k141_48_184 or k141_95_347 or k141_98_142 or k141_98_230

3. 6-phosphogluconate dehydratase (EDD), EC 4.2.1.12
   6-Phospho-D-gluconate -> 2-Dehydro-3-deoxy-D-gluconate 6-phosphate + H2O  (cytosol)
   Genes: k141_20_93 or k141_95_112 or k141_95_346

4. 2-dehydro-3-deoxy-phosphogluconate aldolase (EDA), EC 4.1.2.14, 4.1.2.55
   2-Dehydro-3-deoxy-D-gluconate 6-phosphate -> Glyceraldehyde 3-phosphate + Pyruvate  (cytosol)
   Genes: k141_48_160 or k141_95_345

5. Transaldolase (TALA), EC 2.2.1.2
   Glyceraldehyde 3-phosphate + Sedoheptulose 7-phosphate <-> D-Erythrose 4-phosphate + D-Fructose 6-phosphate  (cytosol)
   Genes: k141_111_89 or k141_59_23 or k141_87_83

6. Sedoheptulose 1,7-bisphosphate D-glyceraldehyde-3-phosphate-lyase (FBA3), EC 4.1.2.13
   Sedoheptulose 1,7-bisphosphate <-> Dihydroxyacetone phosphate + D-Erythrose 4-phosphate  (cytosol)
   Genes: k141_100_142 or k141_100_251 or k141_48_118 or k141_64_48 or k141_68_136

7. Transketolase (TKT2), EC 2.2.1.1
   D-Erythrose 4-phosphate + D-Xylulose 5-phosphate <-> D-Fructose 6-phosphate + Glyceraldehyde 3-phosphate  (cytosol)
   Genes: k141_20_36 or k141_64_33 or k141_87_84 or k141_98_57 or k141_98_58 or (k141_98_57 and k141_98_58)

8. Transketolase (TKT1), EC 2.2.1.1
   Alpha-D-Ribose 5-phosphate + D-Xylulose 5-phosphate <-> Glyceraldehyde 3-phosphate + Sedoheptulose 7-phosphate  (cytosol)
   Genes: k141_20_36 or k141_64_33 or k141_87_84 or k141_98_57 or k141_98_58 or (k141_98_57 and k141_98_58)

9. Phosphofructokinase (s7p) (PFK_3), EC 2.7.1.11
   ATP + Sedoheptulose 7-phosphate -> ADP + H+ + Sedoheptulose 1,7-bisphosphate  (cytosol)
   Genes: k141_59_55

10. Sedoheptulose-bisphosphatase (SBP), EC 3.1.3.11, 3.1.3.37
   H2O + Sedoheptulose 1,7-bisphosphate -> Phosphate + Sedoheptulose 7-phosphate  (cytosol)
   Genes: k141_59_46

11. Phosphogluconate dehydrogenase (GND), EC 1.1.1.351, 1.1.1.44
   6-Phospho-D-gluconate + Nicotinamide adenine dinucleotide phosphate -> CO2 + Nicotinamide adenine dinucleotide phosphate - reduced + D-Ribulose 5-phosphate  (cytosol)
   Genes: k141_100_128 or k141_68_195

12. Ribulose 5-phosphate 3-epimerase (RPE), EC 5.1.3.1
   D-Ribulose 5-phosphate <-> D-Xylulose 5-phosphate  (cytosol)
   Genes: k141_39_141 or k141_51_42

13. Ribose-5-phosphate isomerase (RPI), EC 5.3.1.6
   Alpha-D-Ribose 5-phosphate <-> D-Ribulose 5-phosphate  (cytosol)
   Genes: k141_51_37 or k141_64_56

14. Glucose 6 phosphate isomerase (G6PI), EC 5.1.3.15, 5.3.1.9
   D-Glucose 6-phosphate <-> Beta D glucose 6 phosphate  (cytosol)
   Genes: k141_51_124

15. Beta-D-Glucose-6-phosphate NADP+ 1-oxoreductase (G6PBDH), EC 1.1.1.363, 1.1.1.49
   Beta D glucose 6 phosphate + Nicotinamide adenine dinucleotide phosphate -> 6-phospho-D-glucono-1,5-lactone + H+ + Nicotinamide adenine dinucleotide phosphate - reduced  (cytosol)
   Genes: k141_95_347